Pathway: Lipopolysaccharide biosynthesis - Methylacidimicrobium sp. B4
KEGG pathway mehb00540
Organism: Methylacidimicrobium sp. B4
Derived from the reference map by orthology, which does not show that the pathway is active here.
Only part of this genome's gene assignments is listed here.
Class: Metabolism > Glycan biosynthesis and metabolism

[Reactions]
- Lipid A disaccharide => 2,3,2'3'-Tetrakis(3-hydroxytetradecanoyl)-D-glucosaminyl-1,6-beta-D-glucosamine 1,4'-bisphosphate. ATP + Lipid A disaccharide <=> ADP + 2,3,2'3'-Tetrakis(3-hydroxytetradecanoyl)-D-glucosaminyl-1,6-beta-D-glucosamine 1,4'-bisphosphate (R04657, EC 2.7.1.130). Catalysed by tetraacyldisaccharide 4'-kinase: lpxK (MacB4_05150).
